AGORA 1.03 Clostridium acetobutylicum ATCC 824: Terpenoid backbone biosynthesis
Organism: Clostridium acetobutylicum ATCC 824
13 reactions and 8 genes.

reaction | equation | compartment | EC | gene rule | PMID
1-deoxy-D-xylulose 5-phosphate synthase | Glyceraldehyde 3-phosphate + proton + pyruvate → carbon dioxide + 1-deoxy-D-xylulose 5-phosphate | cytosol | 2.2.1.7 | 272562.1.peg.104 or 272562.1.peg.2225 | -
1-deoxy-D-xylulose reductoisomerase, reversible | 1-deoxy-D-xylulose 5-phosphate + proton + Nicotinamide adenine dinucleotide phosphate - reduced ⇌ 2-C-methyl-D-erythritol 4-phosphate + Nicotinamide adenine dinucleotide phosphate | cytosol | - | g.602.peg.1074 | -
2-C-methyl-D-erythritol 4-phosphate cytidylyltransferase | 2-C-methyl-D-erythritol 4-phosphate + CTP + proton → 4-(cytidine 5-diphospho)-2-C-methyl-D-erythritol + Diphosphate | cytosol | 2.7.7.60 | g.602.peg.2264 | -
4-(cytidine 5-diphospho)-2-C-methyl-D-erythritol kinase | 4-(cytidine 5-diphospho)-2-C-methyl-D-erythritol + ATP → 2-phospho-4-(cytidine 5-diphospho)-2-C-methyl-D-erythritol + ADP + proton | cytosol | 2.7.1.148 | g.602.peg.2475 | -
2-C-methyl-D-erythritol 2,4-cyclodiphosphate synthase | 2-phospho-4-(cytidine 5-diphospho)-2-C-methyl-D-erythritol → 2-C-methyl-D-erythritol 2,4-cyclodiphosphate + CMP | cytosol | 4.6.1.12 | g.602.peg.3484 | -
2C-methyl-D-erythritol 2,4 cyclodiphosphate dehydratase | 2-C-methyl-D-erythritol 2,4-cyclodiphosphate + Nicotinamide adenine dinucleotide - reduced → 1-hydroxy-2-methyl-2-(E)-butenyl 4-diphosphate + Water + Nicotinamide adenine dinucleotide | cytosol | - | g.602.peg.1279 | -
1-hydroxy-2-methyl-2-(E)-butenyl 4-diphosphate reductase (dmpp) | 1-hydroxy-2-methyl-2-(E)-butenyl 4-diphosphate + proton + Nicotinamide adenine dinucleotide - reduced → Dimethylallyl diphosphate + Water + Nicotinamide adenine dinucleotide | cytosol | 1.17.1.2 | g.602.peg.1197 | -
4-hydroxy-3-methylbut-2-enyl diphosphate reductase (NADP), reversible | 1-hydroxy-2-methyl-2-(E)-butenyl 4-diphosphate + proton + Nicotinamide adenine dinucleotide phosphate - reduced ⇌ Dimethylallyl diphosphate + Water + Nicotinamide adenine dinucleotide phosphate | cytosol | - | g.602.peg.1197 | -
1-hydroxy-2-methyl-2-(E)-butenyl 4-diphosphate reductase (ipdp) | 1-hydroxy-2-methyl-2-(E)-butenyl 4-diphosphate + proton + Nicotinamide adenine dinucleotide - reduced → Water + Isopentenyl diphosphate + Nicotinamide adenine dinucleotide | cytosol | 1.17.1.2 | g.602.peg.1197 | -
all-trans-Heptaprenyltransferase | all-trans-Heptaprenyl diphosphate + Isopentenyl diphosphate → all-trans-Octaprenyl diphosphate + Diphosphate | cytosol | - | unknown gene | -
trans-hexaprenyltranstransferase | all-trans-Hexaprenyl diphosphate + Isopentenyl diphosphate → all-trans-Heptaprenyl diphosphate + Diphosphate | cytosol | 2.5.1.- | unknown gene | -
Hexaprenyl-pyrophosphate-synthase | Farnesyl diphosphate + 3 Isopentenyl diphosphate → all-trans-Hexaprenyl diphosphate + 3 Diphosphate | cytosol | - | unknown gene | -
isopentenyl-diphosphateNAD(P)+ oxidoreductase | 1-hydroxy-2-methyl-2-(E)-butenyl 4-diphosphate + proton + Nicotinamide adenine dinucleotide phosphate - reduced → Water + Isopentenyl diphosphate + Nicotinamide adenine dinucleotide phosphate | cytosol | - | g.602.peg.1197 | -

Genes: g.602.peg.2475, g.602.peg.1197, g.602.peg.1074, 272562.1.peg.104, 272562.1.peg.2225, g.602.peg.1279, g.602.peg.3484, g.602.peg.2264